Pentose phosphate pathway in Staphylococcus aureus subsp. aureus str. Newman
Subsystem of Staphylococcus aureus subsp. aureus str. Newman SEED model (ModelSEED/ProjectNotebooks), a genome-scale metabolic model of Staphylococcus aureus subsp. aureus str. Newman. It holds 5 reactions and 4 genes.

reaction | equation | compartment | EC | gene rule | PMID
Sedoheptulose-7-phosphate:D-glyceraldehyde-3-phosphate | Glyceraldehyde3-phosphate + Sedoheptulose7-phosphate <=> ribose-5-phosphate + D-Xylulose5-phosphate | cytosol | 2.2.1.1 | peg.1217 | -
D-Fructose 6-phosphate:D-glyceraldehyde-3-phosphate glycolaldehyde | D-fructose-6-phosphate + Glyceraldehyde3-phosphate <=> D-Xylulose5-phosphate + D-Erythrose4-phosphate | cytosol | 2.2.1.1 | peg.1217 | -
D-Ribulose-5-phosphate 3-epimerase | D-Ribulose5-phosphate <=> D-Xylulose5-phosphate | cytosol | 5.1.3.1 | peg.1097 | -
Sedoheptulose-7-phosphate:D-glyceraldehyde-3-phosphate | Glyceraldehyde3-phosphate + Sedoheptulose7-phosphate <=> D-fructose-6-phosphate + D-Erythrose4-phosphate | cytosol | 2.2.1.2 | peg.1623 | -
beta-D-Glucose-6-phosphate:NADP+ 1-oxoreductase | NADP + beta-D-Glucose 6-phosphate <=> NADPH + H+ + 6-phospho-D-glucono-1-5-lactone | cytosol | 1.1.1.49 | peg.1371 | -